Lactobacillus concavus DSM 17758 (Tjmoutinho/Lactobacillus): Amino sugar and nucleotide sugar metabolism
Organism: Lapidilactobacillus concavus DSM 17758
13 reactions and 16 genes.
The model file names no subsystems; reactions are grouped by the subsystem or pathway that their identifiers have in BiGG, VMH, KEGG or MetaCyc, so a group may be only a fragment of its pathway.

1. N-Acetyl-D-glucosamine 1-phosphate 1,6-phosphomutase (rxn01505_c), EC 5.4.2.3
   N-Acetyl-D-glucosamine 6-phosphate <-> N-Acetyl-D-glucosamine1-phosphate  (cytosol)
   Genes: 1423735_._3_._peg_._455

2. UTP:N-acetyl-alpha-D-glucosamine-1-phosphate uridylyltransferase (rxn00293_c), EC 2.7.7.23
   UTP + N-Acetyl-D-glucosamine1-phosphate <-> PPi + UDP-N-acetylglucosamine  (cytosol)
   Genes: 1423735_._3_._peg_._397 and 1423735_._3_._peg_._397

3. UDP-N-acetyl-D-glucosamine 4-epimerase (rxn00295_c), EC 5.1.3.2, 5.1.3.7
   UDP-N-acetylglucosamine <-> UDP-N-acetyl-D-galactosamine  (cytosol)
   Genes: 1423735_._3_._peg_._1587 or 1423735_._3_._peg_._866 or 1423735_._3_._peg_._875

4. Phosphoenolpyruvate:UDP-N-acetyl-D-glucosamine 1-carboxyvinyl-transferase (rxn00461_c), EC 2.5.1.7
   UDP-N-acetylglucosamine + Phosphoenolpyruvate <-> Phosphate + UDP-N-acetylglucosamine enolpyruvate  (cytosol)
   Genes: 1423735_._3_._peg_._107 or 1423735_._3_._peg_._405

5. UDP-N-acetylmuramate:NADP+ oxidoreductase (rxn02285_c), EC 1.1.1.158, 1.3.1.98
   NADP + UDP-MurNAc <-> NADPH + H+ + UDP-N-acetylglucosamine enolpyruvate  (cytosol)
   Genes: 1423735_._3_._peg_._1195

6. UDP-N-acetyl-D-glucosamine 2-epimerase (rxn00297_c), EC 5.1.3.14
   UDP-N-acetylglucosamine -> UDP-N-acetyl-D-mannosamine  (cytosol)

7. N-Acetyl-D-glucosamine-6-phosphate amidohydrolase (rxn01484_c), EC 3.5.1.25
   H2O + N-Acetyl-D-glucosamine 6-phosphate <-> Acetate + D-Glucosamine phosphate  (cytosol)
   Genes: 1423735_._3_._peg_._271

8. D-glucosamine-6-phosphate aminohydrolase (ketol isomerizing) (rxn00552_c), EC 3.5.99.6
   H2O + D-Glucosamine phosphate -> NH3 + D-fructose-6-phosphate  (cytosol)
   Genes: 1423735_._3_._peg_._255

9. D-Glucosamine 1-phosphate 1,6-phosphomutase (rxn01485_c), EC 5.4.2.10
   D-Glucosamine1-phosphate <-> D-Glucosamine phosphate  (cytosol)
   Genes: 1423735_._3_._peg_._1267 or 1423735_._3_._peg_._586

10. ATP:N-acyl-D-mannosamine 6-phosphotransferase (rxn01951_c), EC 2.7.1.60
   ATP + N-Acetyl-D-mannosamine <-> ADP + H+ + N-Acetylmannosamine 6-phosphate  (cytosol)
   Genes: 1423735_._3_._peg_._1384

11. UDP-glucose 4,6-hydro-lyase (UDP-4-dehydro-6-deoxy-D-glucose-forming) (rxn00215_c), EC 4.2.1.76
   UDP-glucose <-> H2O + UDP-4-oxo-6-deoxy-D-glucose  (cytosol)
   Genes: 1423735_._3_._peg_._504 or 1423735_._3_._peg_._58

12. Acetyl-CoA:D-glucosamine-1-phosphate N-acetyltransferase (rxn03638_c), EC 2.3.1.157
   Acetyl-CoA + D-Glucosamine1-phosphate -> CoA + H+ + N-Acetyl-D-glucosamine1-phosphate  (cytosol)
   Genes: 1423735_._3_._peg_._397 and 1423735_._3_._peg_._397

13. ATP:D-galacturonate 1-phosphotransferase (rxn01455_c), EC 2.7.1.44
   ATP + D-Galacturonate <-> ADP + H+ + D-Galacturonate 1-phosphate  (cytosol)
   Genes: 1423735_._3_._peg_._1063